Glycolysis / Gluconeogenesis in Lactobacillus taiwanensis
Subsystem of Lactobacillus taiwanensis strain 107q (Tjmoutinho/Lactobacillus), a genome-scale metabolic model of Lactobacillus taiwanensis. It holds 17 reactions and 28 genes.
The model file names no subsystems; reactions are grouped by the subsystem or pathway that their identifiers have in BiGG, VMH, KEGG or MetaCyc, so a group may be only a fragment of its pathway.

reaction | equation | compartment | EC | gene rule | PMID
rxn00247_c: ATP:oxaloacetate carboxy-lyase (transphosphorylating;phosphoenolpyruvate-forming) | ATP + Oxaloacetate → ADP + CO2 + Phosphoenolpyruvate | cytosol | 4.1.1.49 | 508451_._22_._peg_._372 | -
rxn00519_c: ITP:oxaloacetate carboxy-lyase (adding ITP; phosphoenolpyruvate-forming) | Oxaloacetate + ITP ⇌ CO2 + Phosphoenolpyruvate + IDP | cytosol | 4.1.1.32 | 508451_._22_._peg_._905 | -
rxn00148_c: ATP:pyruvate 2-O-phosphotransferase | ATP + Pyruvate ⇌ ADP + Phosphoenolpyruvate + H+ | cytosol | 2.7.1.40 | 508451_._22_._peg_._225 | -
rxn00459_c: 2-phospho-D-glycerate hydro-lyase (phosphoenolpyruvate-forming) | 2-Phospho-D-glycerate ⇌ H2O + Phosphoenolpyruvate | cytosol | 4.2.1.11 | 508451_._22_._peg_._1403 or 508451_._22_._peg_._1553 or 508451_._22_._peg_._932 | -
rxn03482_c: Salicin 6-phosphate glucohydrolase | H2O + Salicin-6P → beta-D-Glucose 6-phosphate + Saligenin | cytosol | 3.2.1.86 | (508451_._22_._peg_._1359 or 508451_._22_._peg_._1365 or 508451_._22_._peg_._1370 or 508451_._22_._peg_._1534 or 508451_._22_._peg_._1535 or 508451_._22_._peg_._1536 or 508451_._22_._peg_._1924) or (508451_._22_._peg_._1359 or 508451_._22_._peg_._1365 or 508451_._22_._peg_._1370 or 508451_._22_._peg_._1534 or 508451_._22_._peg_._1535 or 508451_._22_._peg_._1536 or 508451_._22_._peg_._1924) | -
rxn02380_c: beta-D-Glucose 6-phosphate ketol-isomerase | beta-D-Glucose 6-phosphate ⇌ D-fructose-6-phosphate | cytosol | 5.3.1.9 | 508451_._22_._peg_._1210 | -
rxn01977_c: alpha-D-Glucose 6-phosphate ketol-isomerase | D-glucose-6-phosphate ⇌ beta-D-Glucose 6-phosphate | cytosol | 5.1.3.15, 5.3.1.9 | 508451_._22_._peg_._1210 | -
rxn00781_c: D-Glyceraldehyde-3-phosphate:NAD+ oxidoreductase(phosphorylating) | NAD + Phosphate + Glyceraldehyde3-phosphate ⇌ NADH + H+ + 1,3-Bisphospho-D-glycerate | cytosol | 1.2.1.12, 1.2.1.59 | 508451_._22_._peg_._935 | -
rxn01100_c: ATP:3-phospho-D-glycerate 1-phosphotransferase | ATP + 3-Phosphoglycerate ⇌ ADP + 1,3-Bisphospho-D-glycerate | cytosol | 2.7.2.3 | 508451_._22_._peg_._934 | -
rxn00305_c: GTP:oxaloacetate carboxy-lyase (adding GTP;phosphoenolpyruvate-forming) | Oxaloacetate + GTP → CO2 + GDP + Phosphoenolpyruvate | cytosol | 4.1.1.32 | 508451_._22_._peg_._905 | -
rxn00499_c: (S)-Lactate:NAD+ oxidoreductase | NAD + L-Lactate ⇌ NADH + Pyruvate + H+ | cytosol | 1.1.1.27 | (508451_._22_._peg_._1817 or 508451_._22_._peg_._2054 or 508451_._22_._peg_._48 or 508451_._22_._peg_._559) or (508451_._22_._peg_._1817 or 508451_._22_._peg_._2054 or 508451_._22_._peg_._48 or 508451_._22_._peg_._559) | -
rxn00747_c: D-glyceraldehyde-3-phosphate aldose-ketose-isomerase | Glyceraldehyde3-phosphate ⇌ Glycerone-phosphate | cytosol | 5.3.1.1 | 508451_._22_._peg_._933 | -
rxn03481_c: Arbutin 6-phosphate glucohydrolase | H2O + Arbutin-6P → Quinol + beta-D-Glucose 6-phosphate | cytosol | 3.2.1.86 | (508451_._22_._peg_._1359 or 508451_._22_._peg_._1365 or 508451_._22_._peg_._1370 or 508451_._22_._peg_._1534 or 508451_._22_._peg_._1535 or 508451_._22_._peg_._1536 or 508451_._22_._peg_._1924) or (508451_._22_._peg_._1359 or 508451_._22_._peg_._1365 or 508451_._22_._peg_._1370 or 508451_._22_._peg_._1534 or 508451_._22_._peg_._1535 or 508451_._22_._peg_._1536 or 508451_._22_._peg_._1924) | -
rxn01106_c: 2-Phospho-D-glycerate 2,3-phosphomutase | 2-Phospho-D-glycerate ⇌ 3-Phosphoglycerate | cytosol | 5.4.2.1, 5.4.2.11, 5.4.2.12 | 508451_._22_._peg_._2131 or 508451_._22_._peg_._389 | -
rxn00543_c: Ethanol:NAD+ oxidoreductase | NAD + Ethanol ⇌ NADH + H+ + Acetaldehyde | cytosol | 1.1.1.1, 1.1.1.71 | (508451_._22_._peg_._1283 or 508451_._22_._peg_._294 or 508451_._22_._peg_._345) or (508451_._22_._peg_._1283 or 508451_._22_._peg_._294 or 508451_._22_._peg_._345) | -
rxn00704_c: alpha-D-Glucose 1-phosphate 1,6-phosphomutase | Glucose-1-phosphate ⇌ D-glucose-6-phosphate | cytosol | 5.4.2.2, 5.4.2.5 | 508451_._22_._peg_._1339 | -
rxn01171_c: D-glucose 1-epimerase | D-Glucose ⇌ beta-D-Glucose | cytosol | 5.1.3.3 | 508451_._22_._peg_._946 | -